Lactobacillus plantarum strain MHO2.9 (Tjmoutinho/Lactobacillus): Steroid biosynthesis
Organism: Lactiplantibacillus plantarum
4 reactions and 1 gene.
The model file names no subsystems; reactions are grouped by the subsystem or pathway that their identifiers have in BiGG, VMH, KEGG or MetaCyc, so a group may be only a fragment of its pathway.

1. rxn07312, EC 2.1.1.41
   S-Adenosyl-L-methionine + Cycloartenol <-> S-Adenosyl-homocysteine + H+ + 24-Methylenecycloartanol  (cytosol)
   Genes: 1590_._338_._peg_._2547

2. S-Adenosyl-L-methionine:zymosterol C-methyltransferase, EC 2.1.1.41
   S-Adenosyl-L-methionine + Zymosterol <-> S-Adenosyl-homocysteine + H+ + Fecosterol  (cytosol)
   Genes: 1590_._338_._peg_._2547

3. (S)-2,3-Epoxysqualene mutase (cyclizing, lanosterol-forming), EC 5.4.99.7
   Lanosterol -> Squalene 2,3-oxide  (cytosol)

4. squalene,NADPH:oxygen oxidoreductase (2,3-epoxidizing), EC 1.14.13.132, 1.14.99.7
   H2O + NADP + Squalene 2,3-oxide -> NADPH + O2 + H+ + Supraene  (cytosol)